2_gapfilling_blastp (AuReMe/MeneVal): pyridoxal 5'-phosphate salvage II (plants)
Organism: an organism or community that the file does not name
6 reactions and 4 genes.

- ATP + pyridoxine -> H+ + ADP + pyridoxine 5'-phosphate in the cytosol. Pyridoxamine kinase, encoded by (c2028) or (c2953).
- dioxygen + pyridoxine 5'-phosphate -> hydrogen peroxide + pyridoxal 5'-phosphate in the cytosol. Pyridoxamine 5'-phosphate oxidase, encoded by c2030.
- pyridoxal 5'-phosphate + H2O -> pyridoxal + phosphate in the cytosol. pyridoxal-5'-phosphate phosphohydrolase, encoded by c0562.
- pyridoxal + ATP -> ADP + pyridoxal 5'-phosphate + H+ in the cytosol. Pyridoxamine kinase, encoded by (c2028) or (c2953).
- ATP + pyridoxamine -> H+ + ADP + pyridoxamine 5'-phosphate in the cytosol. Pyridoxamine kinase, encoded by (c2953) or (c2028).
- dioxygen + H2O + pyridoxamine 5'-phosphate -> ammonium + hydrogen peroxide + pyridoxal 5'-phosphate in the cytosol. Pyridoxamine 5'-phosphate oxidase, encoded by c2030.